# Metabolic pathways - Streptomonospora nanhaiensis (part 6 of 9)
KEGG pathway snah01100
Organism: Streptomonospora nanhaiensis (Prokaryotes > Bacteria > Actinomycetota > Streptomonospora)
Projected from a reference pathway through KEGG orthologs, so not all of it need apply to this organism.

Further reactions
Ultra-long-chain mono-unsaturated trans-2-enoyl-[acyl-carrier protein] <=> Ultra-long-chain mono-unsaturated acyl-[acyl-carrier protein]. Ultra-long-chain mono-unsaturated acyl-[acyl-carrier protein] + NAD+ <=> Ultra-long-chain mono-unsaturated trans-2-enoyl-[acyl-carrier protein] + NADH + H+ (R13269, EC 1.3.1.118). Catalysed by meromycolic acid enoyl-[acyl-carrier protein] reductase: fabI.
Ultra-long-chain di-unsaturated trans-2-enoyl-[acyl-carrier protein] <=> Ultra-long-chain di-unsaturated acyl-[acyl-carrier protein]. Ultra-long-chain di-unsaturated acyl-[acyl-carrier protein] + NAD+ <=> Ultra-long-chain di-unsaturated trans-2-enoyl-[acyl-carrier protein] + NADH + H+ (R13273, EC 1.3.1.118). Catalysed by meromycolic acid enoyl-[acyl-carrier protein] reductase: fabI.
2-Hydroxymuconate <=> gamma-Oxalocrotonate (R03966, EC 5.3.2.6). Catalysed by 4-oxalocrotonate tautomerase: OUQ99_14780.
2-Hydroxy-2,4-pentadienoate <=> 4-Hydroxy-2-oxopentanoate. 2-Hydroxy-2,4-pentadienoate + H2O <=> 4-Hydroxy-2-oxopentanoate (R02601, EC 4.2.1.80). Catalysed by 2-keto-4-pentenoate hydratase: OUQ99_12285.
2-Hydroxy-5-methyl-cis,cis-muconate <=> 2-Oxo-5-methyl-cis-muconate (R05389, EC 5.3.2.6). Catalysed by 4-oxalocrotonate tautomerase: OUQ99_14780.
OPC8-CoA <=> trans-2-Enoyl-OPC8-CoA. OPC8-CoA + FAD <=> trans-2-Enoyl-OPC8-CoA + FADH2 (R07888, EC 1.3.3.6). Catalysed by acyl-CoA oxidase: OUQ99_02800, OUQ99_08185.
3-Oxo-OPC8-CoA <=> OPC6-CoA. OPC6-CoA + Acetyl-CoA <=> CoA + 3-Oxo-OPC8-CoA (R07891, EC 2.3.1.16). Catalysed by acetyl-CoA acyltransferase: OUQ99_03430, OUQ99_10175.
OPC6-CoA <=> trans-2-Enoyl-OPC6-CoA. OPC6-CoA + FAD <=> trans-2-Enoyl-OPC6-CoA + FADH2 (R07892, EC 1.3.3.6). Catalysed by acyl-CoA oxidase: OUQ99_02800, OUQ99_08185.
3-Oxo-OPC6-CoA <=> OPC4-CoA. OPC4-CoA + Acetyl-CoA <=> CoA + 3-Oxo-OPC6-CoA (R07895, EC 2.3.1.16). Catalysed by acetyl-CoA acyltransferase: OUQ99_03430, OUQ99_10175.
OPC4-CoA <=> trans-2-Enoyl-OPC4-CoA. OPC4-CoA + FAD <=> trans-2-Enoyl-OPC4-CoA + FADH2 (R07896, EC 1.3.3.6). Catalysed by acyl-CoA oxidase: OUQ99_02800, OUQ99_08185.
3-Oxo-OPC4-CoA <=> (+)-7-Isojasmonic acid CoA. (+)-7-Isojasmonic acid CoA + Acetyl-CoA <=> CoA + 3-Oxo-OPC4-CoA (R07899, EC 2.3.1.16). Catalysed by acetyl-CoA acyltransferase: OUQ99_03430, OUQ99_10175.
(2S)-Ethylmalonyl-CoA <=> (2R)-Ethylmalonyl-CoA (R09979, EC 5.1.99.1). Catalysed by methylmalonyl-CoA/ethylmalonyl-CoA epimerase: mce.
2-Oxoglutarate <=> L-Glutamate. L-Glutamate + NADP+ + H2O <=> 2-Oxoglutarate + Ammonia + NADPH + H+ (R00248, EC 1.4.1.13, 1.4.1.4). Catalysed by glutamate dehydrogenase (NADP+): gdhA (OUQ99_15235); glutamate synthase (NADPH) large chain: gltB (OUQ99_22370); glutamate synthase (NADPH) small chain: OUQ99_22365.
D-Erythrose 4-phosphate + Glycerone phosphate <=> Sedoheptulose 1,7-bisphosphate. Sedoheptulose 1,7-bisphosphate <=> Glycerone phosphate + D-Erythrose 4-phosphate (R01829, EC 4.1.2.13). Catalysed by fructose-bisphosphate aldolase, class II: fbaA.
S-Adenosylmethioninamine <=> 5'-Methylthioadenosine. S-Adenosylmethioninamine + Putrescine <=> 5'-Methylthioadenosine + Spermidine (R01920, EC 2.5.1.16). Catalysed by spermidine synthase: OUQ99_27370.
5-Methylthio-D-ribose <=> S-Methyl-5-thio-D-ribose 1-phosphate. ATP + 5-Methylthio-D-ribose <=> ADP + S-Methyl-5-thio-D-ribose 1-phosphate (R04143, EC 2.7.1.100). Catalysed by 5-methylthioribose kinase: mtnK (OUQ99_17685).
5'-Methylthioadenosine <=> S-Methyl-5-thio-D-ribose 1-phosphate. 5'-Methylthioadenosine + Orthophosphate <=> Adenine + S-Methyl-5-thio-D-ribose 1-phosphate (R01402, EC 2.4.2.28). Catalysed by purine-nucleoside/S-methyl-5'-thioadenosine phosphorylase / adenosine deaminase: pgeF.
Cobalt-sirohydrochlorin <=> Cobalt-factor III. Cobalt-sirohydrochlorin + S-Adenosyl-L-methionine <=> Cobalt-factor III + S-Adenosyl-L-homocysteine (R05808, EC 2.1.1.151). Catalysed by precorrin-2 C20-methyltransferase / precorrin-3B C17-methyltransferase: OUQ99_28015.
Cobalt-precorrin 4 <=> Cobalt-precorrin 5A. Cobalt-precorrin 4 + S-Adenosyl-L-methionine <=> Cobalt-precorrin 5A + S-Adenosyl-L-homocysteine (R05810, EC 2.1.1.271). Catalysed by precorrin-4/cobalt-precorrin-4 C11-methyltransferase: OUQ99_28020.
Cobalt-precorrin 6 <=> Cobalt-dihydro-precorrin 6. Cobalt-precorrin 6 + NADH + H+ <=> Cobalt-dihydro-precorrin 6 + NAD+ (R05812, EC 1.3.1.106). Catalysed by precorrin-6A/cobalt-precorrin-6A reductase: OUQ99_28070.
Cobalt-dihydro-precorrin 6 <=> Cobalt-precorrin 7. Cobalt-dihydro-precorrin 6 + S-Adenosyl-L-methionine <=> Cobalt-precorrin 7 + S-Adenosyl-L-homocysteine + CO2 (R07774, EC 2.1.1.196). Catalysed by precorrin-6B C5,15-methyltransferase / cobalt-precorrin-6B C5,C15-methyltransferase: cbiE.
Cobalt-precorrin 7 <=> Cobalt-precorrin 8. Cobalt-precorrin 7 + S-Adenosyl-L-methionine <=> Cobalt-precorrin 8 + S-Adenosyl-L-homocysteine (R07775, EC 2.1.1.289). Catalysed by precorrin-6B C5,15-methyltransferase / cobalt-precorrin-6B C5,C15-methyltransferase: cbiE.
Cobalt-precorrin 8 <=> Cobyrinate (R05814, EC 5.4.99.60). Catalysed by precorrin-8X/cobalt-precorrin-8 methylmutase: OUQ99_28010.
Cobyrinate <=> Cob(II)yrinate a,c diamide. Cobyrinate + 2 L-Glutamine + 2 ATP + 2 H2O <=> Cob(II)yrinate a,c diamide + 2 L-Glutamate + 2 ADP + 2 Orthophosphate (R05815, EC 6.3.5.11). Catalysed by cobyrinic acid a,c-diamide synthase: OUQ99_28040.
Dolichyl phosphate D-mannose + [Protein]-L-serine <=> (Man)1 (Ser/Thr)1. Dolichyl phosphate D-mannose + [Protein]-L-serine <=> Dolichyl phosphate + G13027 (R07620, EC 2.4.1.109). Catalysed by dolichyl-phosphate-mannose-protein mannosyltransferase: OUQ99_03810.
CTP + D-Ribitol 5-phosphate <=> CDP-ribitol. CTP + D-Ribitol 5-phosphate <=> Diphosphate + CDP-ribitol (R02921, EC 2.7.7.40). Catalysed by ribitol-5-phosphate 2-dehydrogenase (NADP+) / D-ribitol-5-phosphate cytidylyltransferase: OUQ99_27405.
L-2-Aminoadipate 6-semialdehyde <=> L-2-Aminoadipate (R13037). Catalysed by L-aminoadipate-semialdehyde dehydrogenase: OUQ99_15780.
L-2-Aminoadipate <=> 2-Oxoadipate. L-2-Aminoadipate + 2-Oxoglutarate <=> 2-Oxoadipate + L-Glutamate (R01939, EC 2.6.1.39). Catalysed by 2-aminoadipate transaminase: OUQ99_15945.
Malonyl-[acp] methyl ester <=> 3-Ketoglutaryl-[acp] methyl ester. Malonyl-[acp] methyl ester + Malonyl-[acyl-carrier protein] <=> 3-Ketoglutaryl-[acp] methyl ester + CO2 + Acyl-carrier protein (R10115, EC 2.3.1.179). Catalysed by 3-oxoacyl-[acyl-carrier-protein] synthase II: OUQ99_02865, OUQ99_02900, fabF.
3-Ketoglutaryl-[acp] methyl ester <=> 3-Hydroxyglutaryl-[acp] methyl ester. 3-Ketoglutaryl-[acp] methyl ester + NADPH + H+ <=> 3-Hydroxyglutaryl-[acp] methyl ester + NADP+ (R10116, EC 1.1.1.100). Catalysed by 3-oxoacyl-[acyl-carrier protein] reductase: fabG, OUQ99_10450, OUQ99_11020, OUQ99_14160, OUQ99_18995, OUQ99_21250, OUQ99_21815, OUQ99_28890.
Glutaryl-[acp] methyl ester <=> 3-Ketopimeloyl-[acp] methyl ester. Glutaryl-[acp] methyl ester + Malonyl-[acyl-carrier protein] <=> 3-Ketopimeloyl-[acp] methyl ester + CO2 + Acyl-carrier protein (R10119, EC 2.3.1.179). Catalysed by 3-oxoacyl-[acyl-carrier-protein] synthase II: OUQ99_02865, OUQ99_02900, fabF.
3-Ketopimeloyl-[acp] methyl ester <=> 3-Hydroxypimeloyl-[acp] methyl ester. 3-Ketopimeloyl-[acp] methyl ester + NADPH + H+ <=> 3-Hydroxypimeloyl-[acp] methyl ester + NADP+ (R10120, EC 1.1.1.100). Catalysed by 3-oxoacyl-[acyl-carrier protein] reductase: fabG, OUQ99_10450, OUQ99_11020, OUQ99_14160, OUQ99_18995, OUQ99_21250, OUQ99_21815, OUQ99_28890.
D-Ribulose 1-phosphate <=> Glycerone phosphate. D-Ribulose 1-phosphate <=> Glycerone phosphate + Glycolaldehyde (R12696, EC 4.1.2.17). Catalysed by L-fuculose-phosphate aldolase: OUQ99_01385.
2-Methoxy-6-all-trans-polyprenyl-1,4-benzoquinol <=> 5-Methoxy-2-methyl-3-(all-trans-polyprenyl)benzene-1,4-diol. S-Adenosyl-L-methionine + 2-Methoxy-6-all-trans-polyprenyl-1,4-benzoquinol <=> S-Adenosyl-L-homocysteine + 5-Methoxy-2-methyl-3-(all-trans-polyprenyl)benzene-1,4-diol (R09737, EC 2.1.1.201). Catalysed by demethylmenaquinone methyltransferase / 2-methoxy-6-polyprenyl-1,4-benzoquinol methylase: OUQ99_28210.
UDP-glucose <=> UDP-glucuronate. UDP-glucose + H2O + 2 NAD+ <=> UDP-glucuronate + 2 NADH + 2 H+ (R00286, EC 1.1.1.22). Catalysed by UDPglucose 6-dehydrogenase: OUQ99_04725.
Xylitol <=> D-Xylulose. Xylitol + NAD+ <=> D-Xylulose + NADH + H+ (R01896, EC 1.1.1.14). Catalysed by L-iditol 2-dehydrogenase: OUQ99_03085.
D-Xylulose <=> D-Xylulose 5-phosphate. ATP + D-Xylulose <=> ADP + D-Xylulose 5-phosphate (R01639, EC 2.7.1.17). Catalysed by xylulokinase: xylB (OUQ99_20725).
trans-Cinnamate <=> cis-3-(3-Carboxyethenyl)-3,5-cyclohexadiene-1,2-diol. trans-Cinnamate + Oxygen + NADH + H+ <=> cis-3-(3-Carboxyethenyl)-3,5-cyclohexadiene-1,2-diol + NAD+ (R06783, EC 1.14.12.19). Catalysed by 3-phenylpropionate/trans-cinnamate dioxygenase ferredoxin component: OUQ99_09425.
trans-3-Hydroxycinnamate <=> trans-2,3-Dihydroxycinnamate. trans-3-Hydroxycinnamate + Oxygen + NADH + H+ <=> trans-2,3-Dihydroxycinnamate + H2O + NAD+ (R06787, EC 1.14.13.127). Catalysed by 3-(3-hydroxy-phenyl)propionate hydroxylase: OUQ99_16090.
L-Tryptophan <=> L-Formylkynurenine. L-Tryptophan + Oxygen <=> L-Formylkynurenine (R00678, EC 1.13.11.11). Catalysed by tryptophan 2,3-dioxygenase: OUQ99_23270.
3-Hydroxy-L-kynurenine <=> 3-Hydroxyanthranilate. 3-Hydroxy-L-kynurenine + H2O <=> 3-Hydroxyanthranilate + L-Alanine (R02668, EC 3.7.1.3). Catalysed by kynureninase: kynU (OUQ99_23265).
L-Galactose <=> L-Galactono-1,4-lactone. L-Galactose + NAD+ <=> L-Galactono-1,4-lactone + NADH + H+ (R07675, EC 1.1.1.122). Catalysed by D-threo-aldose 1-dehydrogenase: OUQ99_22020.
Oxaloacetate <=> L-Aspartate. L-Aspartate + 2-Oxoglutarate <=> Oxaloacetate + L-Glutamate (R00355, EC 2.6.1.1). Catalysed by aspartate aminotransferase: OUQ99_24185, OUQ99_27700.
(6Z,9Z,12Z,15Z,18Z,21Z)-Tetracosahexaenoyl-CoA => (2E,6Z,9Z,12Z,15Z,18Z,21Z)-Tetracosaheptaenoyl-CoA. (6Z,9Z,12Z,15Z,18Z,21Z)-Tetracosahexaenoyl-CoA + Oxygen <=> (2E,6Z,9Z,12Z,15Z,18Z,21Z)-Tetracosaheptaenoyl-CoA + Hydrogen peroxide (R07934, EC 1.3.3.6). Catalysed by acyl-CoA oxidase: OUQ99_02800, OUQ99_08185.
(6Z,9Z,12Z,15Z,18Z)-Tetracosapentaenoyl-CoA => (2E,6Z,9Z,12Z,15Z,18Z)-Tetracosahexaenoyl-CoA. (6Z,9Z,12Z,15Z,18Z)-Tetracosapentaenoyl-CoA + Oxygen <=> (2E,6Z,9Z,12Z,15Z,18Z)-Tetracosahexaenoyl-CoA + Hydrogen peroxide (R07950, EC 1.3.3.6). Catalysed by acyl-CoA oxidase: OUQ99_02800, OUQ99_08185.
N-Acetyl-L-citrulline <=> L-Citrulline. N-Acetyl-L-citrulline + H2O <=> Acetate + L-Citrulline (R09107, EC 3.5.1.16). Catalysed by acetylornithine deacetylase: OUQ99_21540.
Anthraniloyl-CoA <=> 2-Methylquinolin-4-ol. Anthraniloyl-CoA + 2 Malonyl-CoA <=> 2-Methylquinolin-4-ol + 3 CO2 + 3 CoA (R12049, EC 2.3.1.-). Catalysed by acyl carrier protein: OUQ99_09475.
Indoleglycerol phosphate <=> Indole. Indoleglycerol phosphate <=> Indole + D-Glyceraldehyde 3-phosphate (R02340, EC 4.2.1.20). Catalysed by tryptophan synthase alpha chain: trpA; tryptophan synthase beta chain: trpB.
Protomycinolide IV <=> Mycinamicin VIII. dTDP-D-desosamine + Protomycinolide IV <=> Mycinamicin VIII + dTDP (R10876, EC 2.4.1.-). Catalysed by protomycinolide IV desosaminyltransferase: OUQ99_30490, OUQ99_30495, OUQ99_30530, OUQ99_30550, OUQ99_30570.
Acetate <=> Acetyl phosphate. ATP + Acetate <=> ADP + Acetyl phosphate (R00315, EC 2.7.2.1). Catalysed by acetate kinase: OUQ99_14325.
Acetate <=> Acetyl-CoA. ATP + Acetate + CoA <=> AMP + Diphosphate + Acetyl-CoA (R00235, EC 6.2.1.1). Catalysed by acetyl-CoA synthetase: acs (OUQ99_00755), OUQ99_14270, OUQ99_21460, OUQ99_25055.
D-Glucose 1-phosphate <=> UDP-glucose. UTP + D-Glucose 1-phosphate <=> Diphosphate + UDP-glucose (R00289, EC 2.7.7.9). Catalysed by UTP--glucose-1-phosphate uridylyltransferase: galU (OUQ99_03755).
5,10-Methylenetetrahydrofolate <=> 5-Methyltetrahydrofolate. 5-Methyltetrahydrofolate + NAD+ <=> 5,10-Methylenetetrahydrofolate + NADH + H+ (R07168, EC 1.5.1.54). Catalysed by methylenetetrahydrofolate reductase (NADH): metF (OUQ99_08655).
L-4-Hydroxyphenylglycine + L-Arginine + L-Serine <=> Nocardicin G. 5 ATP + 3 L-4-Hydroxyphenylglycine + L-Arginine + L-Serine + H2O <=> 5 AMP + 5 Diphosphate + Nocardicin G + L-4-Hydroxyphenylglycyl-L-arginine (R10880). Catalysed by MbtH protein: OUQ99_13430, OUQ99_18250.
O-Phospho-L-serine <=> N-[(2S)-2-Amino-2-carboxyethyl]-L-glutamate. O-Phospho-L-serine + L-Glutamate <=> N-[(2S)-2-Amino-2-carboxyethyl]-L-glutamate + Orthophosphate (R11705, EC 2.5.1.140). Catalysed by N-(2-amino-2-carboxyethyl)-L-glutamate synthase: sbnA (OUQ99_18245).
Thiamin monophosphate <=> Thiamine. Thiamin monophosphate + H2O <=> Thiamine + Orthophosphate (R02135, EC 3.1.3.100). Catalysed by ribosome biogenesis GTPase / thiamine phosphate phosphatase: rsgA (OUQ99_03845), rsgA (OUQ99_05155), rsgA (OUQ99_17760).
2-trans,6-trans-Farnesal <=> Farnesoic acid. 2-trans,6-trans-Farnesal + NAD+ + H2O <=> Farnesoic acid + NADH + H+ (R08146, EC 1.2.1.3). Catalysed by aldehyde dehydrogenase (NAD+): OUQ99_06785, OUQ99_08025, OUQ99_15795.
Maleic acid <=> Fumarate (R01087, EC 5.2.1.1). Catalysed by maleate isomerase: OUQ99_30745.
L-Threonine <=> 2-Oxobutanoate. L-Threonine <=> 2-Oxobutanoate + Ammonia (R00996, EC 4.3.1.19). Catalysed by threonine dehydratase: OUQ99_16190, OUQ99_16295.
(Gal)1 (GlcNAc)2 (S)1 <=> (Gal)1 (GlcNAc)1 (S)1. G13074 + H2O <=> G01391 + N-Acetyl-D-glucosamine (R07809, EC 3.2.1.52). Catalysed by hexosaminidase: OUQ99_24215.
(Gal)1 (GlcNAc)2 (S)2 <=> (Gal)1 (GlcNAc)1 (S)1. G13073 + H2O <=> G01391 + N-Acetyl-D-glucosamine 6-sulfate (R07810, EC 3.2.1.52). Catalysed by hexosaminidase: OUQ99_24215.
7,8-Dihydroneopterin 3'-triphosphate <=> 6-Pyruvoyltetrahydropterin. 7,8-Dihydroneopterin 3'-triphosphate <=> 6-Pyruvoyltetrahydropterin + Triphosphate (R04286, EC 4.2.3.12). Catalysed by 6-pyruvoyltetrahydropterin/6-carboxytetrahydropterin synthase: OUQ99_19275.
6-Amino-6-deoxyfutalosine <=> Futalosine. 6-Amino-6-deoxyfutalosine + H2O <=> Futalosine + Ammonia (R10695, EC 3.5.4.40). Catalysed by aminodeoxyfutalosine deaminase: add (OUQ99_00860).
Very-long-chain acyl-CoA <=> Very-long-chain alpha-carboxyacyl-CoA. ATP + Very-long-chain acyl-CoA + HCO3- <=> ADP + Orthophosphate + Very-long-chain alpha-carboxyacyl-CoA (R13256, EC 6.4.1.-). Catalysed by acetyl-CoA/propionyl-CoA/long-chain acyl-CoA carboxylase, biotin carboxylase, biotin carboxyl carrier protein: OUQ99_04460; propionyl-CoA/long-chain acyl-CoA carboxylase carboxyl transferase subunit: OUQ99_04470; acyl-CoA carboxylase epsilon subunit: OUQ99_04465.
(2R)-3-Sulfolactate <=> 3-Sulfopyruvate. (2R)-3-Sulfolactate + NAD+ <=> 3-Sulfopyruvate + NADH + H+ (R07136, EC 1.1.1.37). Catalysed by malate dehydrogenase: OUQ99_23325.
Homogentisate <=> 4-Maleylacetoacetate. Homogentisate + Oxygen <=> 4-Maleylacetoacetate (R02519, EC 1.13.11.5). Catalysed by homogentisate 1,2-dioxygenase: OUQ99_16085.
4-Fumarylacetoacetate <=> Acetoacetate + Fumarate. Acetoacetate + Fumarate <=> 4-Fumarylacetoacetate + H2O (R01364, EC 3.7.1.2). Catalysed by fumarylacetoacetase: fahA (OUQ99_16075).
Propanoyl-CoA <=> Propenoyl-CoA. Propanoyl-CoA + Oxygen <=> Propenoyl-CoA + Hydrogen peroxide (R12356, EC 1.3.3.6). Catalysed by acyl-CoA oxidase: OUQ99_02800, OUQ99_08185.
3-Oxopropanoate <=> Acetyl-CoA. 3-Oxopropanoate + CoA + NAD+ <=> Acetyl-CoA + CO2 + NADH + H+ (R00705, EC 1.2.1.18, 1.2.1.27). Catalysed by malonate-semialdehyde dehydrogenase (acetylating) / methylmalonate-semialdehyde dehydrogenase: OUQ99_05705.
3-Oxopropanoate <=> Acetyl-CoA. 3-Oxopropanoate + CoA + NADP+ <=> Acetyl-CoA + CO2 + NADPH + H+ (R00706, EC 1.2.1.18). Catalysed by malonate-semialdehyde dehydrogenase (acetylating) / methylmalonate-semialdehyde dehydrogenase: OUQ99_05705.
O-Phospho-L-homoserine <=> L-Threonine. O-Phospho-L-homoserine + H2O <=> L-Threonine + Orthophosphate (R01466, EC 4.2.3.1). Catalysed by threonine synthase: thrC (OUQ99_03150), thrC (OUQ99_25670).
L-Ribulose 5-phosphate <=> D-Xylulose 5-phosphate (R05850, EC 5.1.3.4). Catalysed by L-ribulose-5-phosphate 4-epimerase: OUQ99_23440.
dTDP-3,4-dioxo-2,6-dideoxy-D-glucose <=> dTDP-4-oxo-2,6-dideoxy-D-allose. dTDP-3,4-dioxo-2,6-dideoxy-D-glucose + NADPH + H+ <=> dTDP-4-oxo-2,6-dideoxy-D-allose + NADP+ (R11051, EC 1.1.1.-). Catalysed by NDP-hexose C3-ketoreductase / dTDP-4-oxo-2-deoxy-alpha-D-pentos-2-ene 2,3-reductase: OUQ99_30580.
dTDP-3,4-dioxo-2,6-dideoxy-D-glucose <=> dTDP-3-amino-2,3,6-trideoxy-4-keto-D-glucose. dTDP-3,4-dioxo-2,6-dideoxy-D-glucose + L-Glutamate <=> dTDP-3-amino-2,3,6-trideoxy-4-keto-D-glucose + 2-Oxoglutarate (R06631, EC 2.6.1.-). Catalysed by dTDP-3-amino-2,3,6-trideoxy-4-keto-D-glucose/dTDP-3-amino-3,4,6-trideoxy-alpha-D-glucose/dTDP-2,6-dideoxy-D-kanosamine transaminase: OUQ99_30540.
Uracil <=> (Z)-3-Ureidoacrylate peracid. Uracil + Reduced FMN + Oxygen <=> (Z)-3-Ureidoacrylate peracid + FMN (R09936, EC 1.14.99.46). Catalysed by pyrimidine oxygenase: OUQ99_29520.
3-Aminopropanal <=> beta-Alanine. 3-Aminopropanal + NAD+ + H2O <=> beta-Alanine + NADH + H+ (R00904, EC 1.2.1.3). Catalysed by aldehyde dehydrogenase (NAD+): OUQ99_06785, OUQ99_08025, OUQ99_15795.
8-Amino-7-(carboxyamino)nonanoate <=> Dethiobiotin. 8-Amino-7-(carboxyamino)nonanoate + ATP <=> Dethiobiotin + ADP + Orthophosphate (R12934, EC 6.3.3.3). Catalysed by dethiobiotin synthetase: bioD.
UDP-N-acetyl-alpha-D-glucosamine <=> UDP-N-acetyl-2-amino-2-deoxy-D-glucuronate. UDP-N-acetyl-alpha-D-glucosamine + 2 NAD+ + H2O <=> UDP-N-acetyl-2-amino-2-deoxy-D-glucuronate + 2 NADH + 2 H+ (R00421, EC 1.1.1.136). Catalysed by UDP-N-acetyl-D-glucosamine dehydrogenase: OUQ99_04815.
Decaprenol phosphate + UDP-N-acetyl-D-glucosamine <=> GlcNAc-pyrophosphoryldecaprenol. UDP-N-acetyl-D-glucosamine + Decaprenol phosphate <=> UMP + GlcNAc-pyrophosphoryldecaprenol (R12075, EC 2.7.8.35). Catalysed by UDP-GlcNAc:undecaprenyl-phosphate/decaprenyl-phosphate GlcNAc-1-phosphate transferase: OUQ99_25630.
1D-myo-Inositol 3-phosphate <=> myo-Inositol. 1D-myo-Inositol 3-phosphate + H2O <=> myo-Inositol + Orthophosphate (R01187, EC 3.1.3.25). Catalysed by myo-inositol-1(or 4)-monophosphatase: OUQ99_09895.
N4-Acetylaminobutanal <=> 4-Acetamidobutanoate. N4-Acetylaminobutanal + NAD+ + H2O <=> 4-Acetamidobutanoate + NADH + H+ (R05050, EC 1.2.1.3). Catalysed by aldehyde dehydrogenase (NAD+): OUQ99_06785, OUQ99_08025, OUQ99_15795.
2-Oxo-2,3-dihydrofuran-5-acetate <=> 3-Oxoadipate. 2-Oxo-2,3-dihydrofuran-5-acetate + H2O <=> 3-Oxoadipate (R02991, EC 3.1.1.24). Catalysed by 3-oxoadipate enol-lactonase: OUQ99_01375; 3-oxoadipate enol-lactonase / 4-carboxymuconolactone decarboxylase: pcaD (OUQ99_14010).
1-Acyl-sn-glycerol 3-phosphate <=> Phosphatidate. Phosphatidate + CoA <=> 1-Acyl-sn-glycerol 3-phosphate + Acyl-CoA (R02241, EC 2.3.1.51). Catalysed by 1-acyl-sn-glycerol-3-phosphate acyltransferase: OUQ99_08560, OUQ99_11650, OUQ99_16195.
2-Hydroxy-5-methyl-1-naphthoate <=> 2,7-Dihydroxy-5-methyl-1-naphthoate. 2-Hydroxy-5-methyl-1-naphthoate + 2 Reduced ferredoxin + 2 H+ + Oxygen <=> 2,7-Dihydroxy-5-methyl-1-naphthoate + 2 Oxidized ferredoxin + H2O (R10796, EC 1.14.15.31). Catalysed by 2-hydroxy-5-methyl-1-naphthoate 7-hydroxylase: OUQ99_09545, OUQ99_10545.
dTDP-3-oxo-2,6-dideoxy-D-glucose <=> dTDP-2,6-dideoxy-D-kanosamine (R08928). Catalysed by dTDP-3-amino-2,3,6-trideoxy-4-keto-D-glucose/dTDP-3-amino-3,4,6-trideoxy-alpha-D-glucose/dTDP-2,6-dideoxy-D-kanosamine transaminase: OUQ99_30540.
2,5-Dioxopentanoate <=> 2-Oxoglutarate. 2,5-Dioxopentanoate + NADP+ + H2O <=> 2-Oxoglutarate + NADPH + H+ (R00264, EC 1.2.1.26, 1.2.1.3). Catalysed by aldehyde dehydrogenase (NAD+): OUQ99_06785, OUQ99_08025, OUQ99_15795; 2,5-dioxopentanoate dehydrogenase: OUQ99_02740.
delta-Carotene <=> alpha-Carotene (R06962, EC 5.5.1.19). Catalysed by lycopene beta-cyclase: OUQ99_06170.
1,6-Anhydro-N-acetyl-beta-muramate <=> N-Acetylmuramic acid 6-phosphate. ATP + 1,6-Anhydro-N-acetyl-beta-muramate + H2O <=> ADP + N-Acetylmuramic acid 6-phosphate (R12755, EC 2.7.1.170). Catalysed by anhydro-N-acetylmuramic acid kinase: OUQ99_13570.
L-Arogenate <=> L-Phenylalanine. L-Arogenate <=> L-Phenylalanine + H2O + CO2 (R00691, EC 4.2.1.51, 4.2.1.91). Catalysed by cyclohexadienyl dehydratase: OUQ99_02025; prephenate dehydratase: pheA.
L-Glutamate 5-semialdehyde <=> L-Glutamate. L-Glutamate 5-semialdehyde + NADP+ + H2O <=> L-Glutamate + NADPH + H+ (R13148, EC 1.2.1.88). Catalysed by 1-pyrroline-5-carboxylate dehydrogenase: pruA (OUQ99_26930).
O-Acetyl-L-serine + Hydrogen sulfide <=> L-Cysteine. O-Acetyl-L-serine + Hydrogen sulfide <=> L-Cysteine + Acetate (R00897, EC 2.5.1.47). Catalysed by cysteine synthase: OUQ99_07365, OUQ99_13065.
Betaine aldehyde <=> Betaine. Betaine aldehyde + NAD+ + H2O <=> Betaine + NADH + 2 H+ (R02565, EC 1.2.1.8). Catalysed by betaine-aldehyde dehydrogenase: OUQ99_01390, OUQ99_15980.
Betaine aldehyde <=> Betaine. Betaine aldehyde + NADP+ + H2O <=> Betaine + NADPH + 2 H+ (R02566, EC 1.2.1.8). Catalysed by betaine-aldehyde dehydrogenase: OUQ99_01390, OUQ99_15980.
Starch <=> D-Glucose 1-phosphate. Starch + Orthophosphate <=> Amylose + D-Glucose 1-phosphate (R02111, EC 2.4.1.1). Catalysed by 4-alpha-glucanotransferase: malQ (OUQ99_06765).
UDP-N-acetyl-alpha-D-glucosamine <=> UDP-N-acetyl-D-mannosamine (R00420, EC 5.1.3.14). Catalysed by UDP-N-acetylglucosamine 2-epimerase (non-hydrolysing): wecB (OUQ99_04825).
Hexadecanoic acid <=> Palmitoyl-CoA. ATP + Hexadecanoic acid + CoA <=> AMP + Palmitoyl-CoA + Diphosphate (R01280, EC 6.2.1.3). Catalysed by long-chain-fatty-acid---CoA ligase: OUQ99_07235, OUQ99_08545, OUQ99_22525.
Ubiquinone + NADH + H+ => Ubiquinol + NAD+. Ubiquinone + NADH + H+ + 4 H+ <=> Ubiquinol + NAD+ + 4 H+ (R11945, EC 7.1.1.2). Catalysed by NADH-quinone oxidoreductase subunit E: nuoE (OUQ99_28180); NADH-quinone oxidoreductase subunit F: OUQ99_03625, nuoF (OUQ99_28175); NADH-quinone oxidoreductase subunit G: OUQ99_28170; NADH-quinone oxidoreductase subunit H: nuoH (OUQ99_28165); NADH-quinone oxidoreductase subunit I: nuoI (OUQ99_28160); NADH-quinone oxidoreductase subunit J: OUQ99_28155; NADH-quinone oxidoreductase subunit K: nuoK (OUQ99_28150); NADH-quinone oxidoreductase subunit L: nuoL (OUQ99_28145); NADH-quinone oxidoreductase subunit M: OUQ99_28140; NADH-quinone oxidoreductase subunit N: nuoN (OUQ99_28135).
D-Ribose 5-phosphate <=> 5-Phospho-alpha-D-ribose 1-diphosphate. ATP + D-Ribose 5-phosphate <=> AMP + 5-Phospho-alpha-D-ribose 1-diphosphate (R01049, EC 2.7.6.1). Catalysed by ribose-phosphate pyrophosphokinase: OUQ99_04250.
D-Ribose 5-phosphate + D-Glyceraldehyde 3-phosphate + L-Glutamine <=> Pyridoxal phosphate. D-Ribose 5-phosphate + D-Glyceraldehyde 3-phosphate + L-Glutamine <=> Pyridoxal phosphate + L-Glutamate + 3 H2O + Orthophosphate (R10089, EC 4.3.3.6). Catalysed by pyridoxal 5'-phosphate synthase pdxS subunit: pdxS (OUQ99_23090); pyridoxal 5'-phosphate synthase pdxT subunit: pdxT (OUQ99_23085).
2-Oxoadipate <=> Glutaryl-CoA. 2-Oxoadipate + CoA + NAD+ <=> Glutaryl-CoA + CO2 + NADH + H+ (R01933, EC 1.2.1.-). Catalysed by dihydrolipoyl dehydrogenase: lpdA.
3-Dehydroshikimate <=> 3,4-Dihydroxybenzoate. 3-Dehydroshikimate <=> 3,4-Dihydroxybenzoate + H2O (R01627, EC 4.2.1.118). Catalysed by 3-dehydroshikimate dehydratase: OUQ99_25235.
Cadaverine <=> N-Hydroxycadaverine. Cadaverine + FADH2 + Oxygen <=> N-Hydroxycadaverine + FAD + H2O (R13598, EC 1.14.13.-). Catalysed by putrescine/cadaverine/1,3-diaminopropane N-hydroxylase: OUQ99_07610.
Malonyl-[acyl-carrier protein] + Hexadecanoyl-[acp] <=> 3-Oxostearoyl-[acp]. Hexadecanoyl-[acp] + Malonyl-[acyl-carrier protein] <=> 3-Oxostearoyl-[acp] + Acyl-carrier protein + CO2 (R07762, EC 2.3.1.179). Catalysed by 3-oxoacyl-[acyl-carrier-protein] synthase II: OUQ99_02865, OUQ99_02900, fabF.
3-Oxostearoyl-[acp] <=> (3R)-3-Hydroxyoctadecanoyl-[acyl-carrier protein]. 3-Oxostearoyl-[acp] + NADPH + H+ <=> (3R)-3-Hydroxyoctadecanoyl-[acyl-carrier protein] + NADP+ (R07763, EC 1.1.1.100). Catalysed by 3-oxoacyl-[acyl-carrier protein] reductase: fabG, OUQ99_10450, OUQ99_11020, OUQ99_14160, OUQ99_18995, OUQ99_21250, OUQ99_21815, OUQ99_28890.
Retinol <=> Retinal. Retinol + NAD+ <=> Retinal + NADH + H+ (R02124, EC 1.1.1.1). Catalysed by S-(hydroxymethyl)glutathione dehydrogenase / alcohol dehydrogenase: OUQ99_16000; alcohol dehydrogenase, propanol-preferring: OUQ99_21245.
Malonyl-CoA <=> 3-Hydroxyhexadeca-4,6,8,10,12,14-hexaenoyl-[acp]. 8 Malonyl-CoA + 7 NADPH + 7 H+ + Acyl-carrier protein <=> 3-Hydroxyhexadeca-4,6,8,10,12,14-hexaenoyl-[acp] + 8 CoA + 8 CO2 + 6 H2O + 7 NADP+ (R11435). Catalysed by enediyne polyketide synthase: OUQ99_16590.
Acetoacetyl-CoA <=> Acetoacetate. ATP + Acetoacetate + CoA <=> AMP + Diphosphate + Acetoacetyl-CoA (R01357, EC 6.2.1.16). Catalysed by acetoacetyl-CoA synthetase: OUQ99_07990.
Acetoacetyl-CoA <=> (S)-3-Hydroxybutanoyl-CoA. (S)-3-Hydroxybutanoyl-CoA + NADP+ <=> Acetoacetyl-CoA + NADPH + H+ (R01976, EC 1.1.1.157). Catalysed by 3-hydroxybutyryl-CoA dehydrogenase: OUQ99_16445, OUQ99_18280, OUQ99_25520.
3-Oxopropanoate <=> beta-Alanine. beta-Alanine + 2-Oxoglutarate <=> 3-Oxopropanoate + L-Glutamate (R00908, EC 2.6.1.19). Catalysed by 4-aminobutyrate aminotransferase: OUQ99_05710, OUQ99_30765; 4-aminobutyrate aminotransferase / (S)-3-amino-2-methylpropionate transaminase / 5-aminovalerate transaminase: gabT.
Propanoyl-CoA <=> 2-Methylacetoacetyl-CoA. Propanoyl-CoA + Acetyl-CoA <=> CoA + 2-Methylacetoacetyl-CoA (R00927, EC 2.3.1.16). Catalysed by acetyl-CoA acyltransferase: OUQ99_03430, OUQ99_10175.
Propanoyl-CoA <=> Enzyme N6-(S-propyldihydrolipoyl)lysine. Propanoyl-CoA + Enzyme N6-(dihydrolipoyl)lysine <=> CoA + Enzyme N6-(S-propyldihydrolipoyl)lysine (R10998, EC 2.3.1.168). Catalysed by 2-oxoisovalerate dehydrogenase E2 component (dihydrolipoyl transacylase): OUQ99_00185, OUQ99_01470.
Fumarate <=> L-Aspartate. L-Aspartate <=> Fumarate + Ammonia (R00490, EC 4.3.1.1). Catalysed by aspartate ammonia-lyase: OUQ99_11785.
L-Glutamate <=> L-Glutamine. L-Glutamine + H2O <=> L-Glutamate + Ammonia (R00256, EC 3.5.1.2, 6.3.5.5). Catalysed by glutaminase: OUQ99_29250; carbamoyl-phosphate synthase large subunit: carB; carbamoyl-phosphate synthase small subunit: carA; phosphoribosylformylglycinamidine synthase subunit PurQ / glutaminase: purQ.
L-Glutamate <=> D-Glutamate (R00260, EC 5.1.1.3). Catalysed by glutamate racemase: OUQ99_07195.
2-Oxoglutarate <=> L-Glutamate. 2 L-Glutamate + NADP+ <=> L-Glutamine + 2-Oxoglutarate + NADPH + H+ (R00114, EC 1.4.1.13). Catalysed by glutamate synthase (NADPH) large chain: gltB; glutamate synthase (NADPH) small chain: OUQ99_22365.
L-Glutamate <=> (S)-1-Pyrroline-5-carboxylate. (S)-1-Pyrroline-5-carboxylate + NAD+ + 2 H2O <=> L-Glutamate + NADH + H+ (R00707, EC 1.2.1.88). Catalysed by 1-pyrroline-5-carboxylate dehydrogenase: pruA.
2-Oxoglutarate <=> L-Glutamate. L-Glutamate + NAD+ + H2O <=> 2-Oxoglutarate + Ammonia + NADH + H+ (R00243, EC 1.4.1.2). Catalysed by glutamate dehydrogenase: OUQ99_05440.
Glyoxylate <=> 2-Hydroxy-3-oxopropanoate. 2 Glyoxylate <=> 2-Hydroxy-3-oxopropanoate + CO2 (R00013, EC 4.1.1.47). Catalysed by tartronate-semialdehyde synthase: gcl (OUQ99_23555).
